One subsystem of MegaModel for ASV00239;seqs=120783;samples=1230 from 2 members (ModelSEED/MicrobiomeNotebooks), a genome-scale metabolic model of an organism or community that the file does not name: 3 reactions and 3 genes.
The model file names no subsystems; reactions are grouped by the subsystem or pathway that their identifiers have in BiGG, VMH, KEGG or MetaCyc, so a group may be only a fragment of its pathway.

1. Acetyl Coenzyme A Acp Transacylase, EC 2.3.1.38
   acyl carrier protein + Acetyl-CoA ⇌ Acetyl-ACP + CoA  (cytosol)
   Genes: A4V00_RS08910 and A4V00_RS08930
   MetaNetX MNXR35617

2. beta-ketoacyl-ACP synthase, EC 2.3.1.41
   Acetyl-ACP + H+ + Malonyl-[acyl-carrier protein] → acyl carrier protein + Acetoacetyl-ACP + CO2  (cytosol)
   Genes: A4V00_RS08930 and A4V00_RS08910
   MetaNetX MNXR83172

3. Malonyl Coenzyme A-Acp Transacylase, EC 2.3.1.85
   acyl carrier protein + Malonyl-CoA ⇌ CoA + Malonyl-[acyl-carrier protein]  (cytosol)
   Genes: A4V00_RS08920
   MetaNetX MNXR35619

Subsystem: Membrane Lipid Metabolism